# Microbial metabolism in diverse environments - Polynucleobacter tropicus
KEGG pathway ptrp01120
Organism: Polynucleobacter tropicus (Prokaryotes > Bacteria > Betaproteobacteria > Polynucleobacter)
Derived from the reference map by orthology, which does not show that the pathway is active here.
Class: Pathway map

[Pentose phosphate pathway, non-oxidative phase, fructose-6P => ribose-5P (module M00007, complete in this genome)]
1. D-Fructose 6-phosphate + D-Glyceraldehyde 3-phosphate <=> D-Erythrose 4-phosphate + D-Xylulose 5-phosphate (R01067, EC 2.2.1.1). Catalysed by transketolase: tkt (DCO17_01175).
2. D-Erythrose 4-phosphate + D-Fructose 6-phosphate <=> Sedoheptulose 7-phosphate + D-Glyceraldehyde 3-phosphate. Sedoheptulose 7-phosphate + D-Glyceraldehyde 3-phosphate <=> D-Erythrose 4-phosphate + D-Fructose 6-phosphate (R08575, EC 2.2.1.2). Catalysed by transaldolase: tal (DCO17_06415).
3. Sedoheptulose 7-phosphate + D-Glyceraldehyde 3-phosphate <=> D-Ribose 5-phosphate + D-Xylulose 5-phosphate (R01641, EC 2.2.1.1). Catalysed by transketolase: tkt.
4. D-Xylulose 5-phosphate <=> D-Ribulose 5-phosphate. D-Ribulose 5-phosphate <=> D-Xylulose 5-phosphate (R01529, EC 5.1.3.1). Catalysed by ribulose-phosphate 3-epimerase: DCO17_00775.
5. D-Ribulose 5-phosphate <=> D-Ribose 5-phosphate. D-Ribose 5-phosphate <=> D-Ribulose 5-phosphate (R01056, EC 5.3.1.6). Catalysed by ribose 5-phosphate isomerase A: DCO17_06410.

[Phosphate acetyltransferase-acetate kinase pathway, acetyl-CoA => acetate (module M00579, complete in this genome)]
1. Acetyl-CoA <=> Acetyl phosphate. Acetyl-CoA + Orthophosphate <=> CoA + Acetyl phosphate (R00230, EC 2.3.1.8). Catalysed by phosphate acetyltransferase: DCO17_03330.
2. Acetyl phosphate <=> Acetate. ATP + Acetate <=> ADP + Acetyl phosphate (R00315, EC 2.7.2.1). Catalysed by acetate kinase: DCO17_03335.

[Reductive pentose phosphate cycle (Calvin cycle) (module M00165, partly present)]
1. CO2 + D-Ribulose 1,5-bisphosphate <=> 3-Phospho-D-glycerate. Reaction R00024. No gene is listed for this step.
2. 3-Phospho-D-glycerate <=> 3-Phospho-D-glyceroyl phosphate. ATP + 3-Phospho-D-glycerate <=> ADP + 3-Phospho-D-glyceroyl phosphate (R01512, EC 2.7.2.3). Catalysed by phosphoglycerate kinase: pgk (DCO17_09075).
3. 3-Phospho-D-glyceroyl phosphate <=> D-Glyceraldehyde 3-phosphate. D-Glyceraldehyde 3-phosphate + Orthophosphate + NAD+ <=> 3-Phospho-D-glyceroyl phosphate + NADH + H+ (R01061, EC 1.2.1.12). Catalysed by glyceraldehyde 3-phosphate dehydrogenase (phosphorylating): gap (DCO17_01180).
4. D-Glyceraldehyde 3-phosphate <=> Glycerone phosphate (R01015, EC 5.3.1.1). Catalysed by triosephosphate isomerase (TIM): DCO17_04750.
5. D-Glyceraldehyde 3-phosphate + Glycerone phosphate <=> D-Fructose 1,6-bisphosphate. D-Fructose 1,6-bisphosphate <=> Glycerone phosphate + D-Glyceraldehyde 3-phosphate (R01068, EC 4.1.2.13). Catalysed by fructose-bisphosphate aldolase, class II: DCO17_09065.
6. D-Fructose 1,6-bisphosphate <=> D-Fructose 6-phosphate. D-Fructose 1,6-bisphosphate + H2O <=> D-Fructose 6-phosphate + Orthophosphate (R00762, EC 3.1.3.11). Catalysed by fructose-1,6-bisphosphatase I: DCO17_03945.
7. D-Fructose 6-phosphate + D-Glyceraldehyde 3-phosphate <=> D-Erythrose 4-phosphate + D-Xylulose 5-phosphate. Reaction R01067 (tkt), as in step 1 of module M00007.
8. D-Erythrose 4-phosphate + Glycerone phosphate <=> Sedoheptulose 1,7-bisphosphate. Sedoheptulose 1,7-bisphosphate <=> Glycerone phosphate + D-Erythrose 4-phosphate (R01829, EC 4.1.2.13). Catalysed by fructose-bisphosphate aldolase, class II: DCO17_09065.
9. From the product of step 7: D-Erythrose 4-phosphate + D-Fructose 6-phosphate <=> Sedoheptulose 7-phosphate + D-Glyceraldehyde 3-phosphate. Reaction R08575 (tal), as in step 2 of module M00007.
10. From the product of step 8: Sedoheptulose 1,7-bisphosphate <=> Sedoheptulose 7-phosphate. Reaction R01845. No gene is listed for this step.
11. Sedoheptulose 7-phosphate + D-Glyceraldehyde 3-phosphate <=> D-Ribose 5-phosphate + D-Xylulose 5-phosphate. Reaction R01641 (tkt), as in step 3 of module M00007.
12. D-Ribose 5-phosphate <=> D-Ribulose 5-phosphate. Reaction R01056 (DCO17_06410), as in step 5 of module M00007.
13. From the product of step 11: D-Xylulose 5-phosphate <=> D-Ribulose 5-phosphate. Reaction R01529 (DCO17_00775), as in step 4 of module M00007.
14. D-Ribulose 5-phosphate <=> D-Ribulose 1,5-bisphosphate. Reaction R01523. No gene is listed for this step.

[Reductive citrate cycle (Arnon-Buchanan cycle) (module M00173, partly present)]
1. Acetyl-CoA <=> Pyruvate. Reaction R01196 or R10866. No gene is listed for this step.
2. Pyruvate <=> Phosphoenolpyruvate. ATP + Pyruvate + H2O <=> AMP + Phosphoenolpyruvate + Orthophosphate (R00199, EC 2.7.9.2). Catalysed by pyruvate, water dikinase: DCO17_07480.
3. Phosphoenolpyruvate <=> Oxaloacetate. Reaction R00345. No gene is listed for this step.
4. Oxaloacetate <=> (S)-Malate. (S)-Malate + NAD+ <=> Oxaloacetate + NADH + H+ (R00342, EC 1.1.1.37). Catalysed by malate dehydrogenase: DCO17_06180.
5. (S)-Malate <=> Fumarate. (S)-Malate <=> Fumarate + H2O (R01082, EC 4.2.1.2). Catalysed by fumarate hydratase, class I: DCO17_04490.
6. Fumarate <=> Succinate. Quinone + Succinate <=> Hydroquinone + Fumarate (R02164, EC 1.3.5.1). Catalysed by succinate dehydrogenase flavoprotein subunit: DCO17_06160; succinate dehydrogenase iron-sulfur subunit: sdhB (DCO17_06155); succinate dehydrogenase cytochrome b subunit: sdhC (DCO17_06170); succinate dehydrogenase membrane anchor subunit: sdhD (DCO17_06165).
7. Succinate <=> Succinyl-CoA. ATP + Succinate + CoA <=> ADP + Orthophosphate + Succinyl-CoA (R00405, EC 6.2.1.5). Catalysed by succinyl-CoA synthetase alpha subunit: DCO17_09145; succinyl-CoA synthetase beta subunit: DCO17_09150.
8. Succinyl-CoA <=> 2-Oxoglutarate. Reaction R01197. No gene is listed for this step.
9. 2-Oxoglutarate <=> Isocitrate. Isocitrate + NADP+ <=> 2-Oxoglutarate + CO2 + NADPH + H+ (R00267, EC 1.1.1.42). Catalysed by isocitrate dehydrogenase: DCO17_01900.
10. Isocitrate <=> cis-Aconitate. Isocitrate <=> cis-Aconitate + H2O (R01900, EC 4.2.1.3). Catalysed by aconitate hydratase 2 / 2-methylisocitrate dehydratase: DCO17_05360.
11. cis-Aconitate <=> Citrate. Citrate <=> cis-Aconitate + H2O (R01325, EC 4.2.1.3). Catalysed by aconitate hydratase 2 / 2-methylisocitrate dehydratase: DCO17_05360.
12. Citrate <=> (3S)-Citryl-CoA. Reaction R01322. No gene is listed for this step.
13. (3S)-Citryl-CoA <=> Oxaloacetate + Acetyl-CoA. Reaction R00354. No gene is listed for this step.

[Pentose phosphate pathway (Pentose phosphate cycle) (module M00004, partly present)]
1. beta-D-Glucose 6-phosphate <=> D-Glucono-1,5-lactone 6-phosphate. Reaction R02736 or R10907. No gene is listed for this step.
2. D-Glucono-1,5-lactone 6-phosphate <=> 6-Phospho-D-gluconate. Reaction R02035. No gene is listed for this step.
3. 6-Phospho-D-gluconate <=> D-Ribulose 5-phosphate. Reaction R01528 or R10221. No gene is listed for this step.
4. D-Ribulose 5-phosphate <=> D-Xylulose 5-phosphate. Reaction R01529 (DCO17_00775), as in step 4 of module M00007.
5. From the product of step 3: D-Ribulose 5-phosphate <=> D-Ribose 5-phosphate. Reaction R01056 (DCO17_06410), as in step 5 of module M00007.
6. D-Ribose 5-phosphate + D-Xylulose 5-phosphate <=> Sedoheptulose 7-phosphate + D-Glyceraldehyde 3-phosphate. Reaction R01641 (tkt), as in step 3 of module M00007.
7. Sedoheptulose 7-phosphate + D-Glyceraldehyde 3-phosphate <=> D-Erythrose 4-phosphate + D-Fructose 6-phosphate. Reaction R08575 (tal), as in step 2 of module M00007.
8. D-Erythrose 4-phosphate + D-Xylulose 5-phosphate <=> D-Fructose 6-phosphate + D-Glyceraldehyde 3-phosphate. Reaction R01067 (tkt), as in step 1 of module M00007.
9. D-Fructose 6-phosphate <=> alpha-D-Glucose 6-phosphate. alpha-D-Glucose 6-phosphate <=> D-Fructose 6-phosphate (R13199, EC 5.3.1.9). Catalysed by glucose-6-phosphate isomerase: DCO17_04565.
10. alpha-D-Glucose 6-phosphate <=> beta-D-Glucose 6-phosphate (R02739, EC 5.3.1.9). Catalysed by glucose-6-phosphate isomerase: DCO17_04565.

[Formaldehyde assimilation, serine pathway (module M00346, partly present)]
1. Glycine <=> L-Serine. 5,10-Methylenetetrahydrofolate + Glycine + H2O <=> Tetrahydrofolate + L-Serine (R00945, EC 2.1.2.1). Catalysed by glycine hydroxymethyltransferase: glyA (DCO17_01440).
2. L-Serine <=> Hydroxypyruvate. L-Serine + Glyoxylate <=> Hydroxypyruvate + Glycine (R00588, EC 2.6.1.45). Catalysed by alanine-glyoxylate transaminase / serine-glyoxylate transaminase / serine-pyruvate transaminase: DCO17_03615.
3. Hydroxypyruvate <=> D-Glycerate. D-Glycerate + NAD+ <=> Hydroxypyruvate + NADH + H+ (R01388, EC 1.1.1.81). Catalysed by glyoxylate/hydroxypyruvate/2-ketogluconate reductase: DCO17_02010.
4. D-Glycerate <=> 2-Phospho-D-glycerate. D-Glycerate + ATP <=> 2-Phospho-D-glycerate + ADP (R08572, EC 2.7.1.165). Catalysed by glycerate 2-kinase: DCO17_09400.
5. 2-Phospho-D-glycerate <=> Phosphoenolpyruvate. 2-Phospho-D-glycerate <=> Phosphoenolpyruvate + H2O (R00658, EC 4.2.1.11). Catalysed by enolase 1/2/3: DCO17_05335.
6. Phosphoenolpyruvate <=> Oxaloacetate. Reaction R00345. No gene is listed for this step.
7. Oxaloacetate <=> (S)-Malate. Reaction R00342 (DCO17_06180), as in step 4 of module M00173.
8. (S)-Malate <=> L-Malyl-CoA. Reaction R01256. No gene is listed for this step.
9. L-Malyl-CoA <=> Glyoxylate. Reaction R00473. No gene is listed for this step.
10. Glyoxylate <=> Glycine. Reaction R00588 (DCO17_03615), as in step 2 of module M00346.

[Dimethylsulfoniopropionate (DMSP) degradation, demethylation pathway, DMSP => methanethiol (module M00990, partly present)]
1. S,S-Dimethyl-beta-propiothetin <=> 3-(Methylthio)propanoate. Reaction R10333. No gene is listed for this step.
2. 3-(Methylthio)propanoate <=> 3-(Methylthio)propanoyl-CoA. ATP + 3-(Methylthio)propanoate + CoA <=> AMP + Diphosphate + 3-(Methylthio)propanoyl-CoA (R10820, EC 6.2.1.44). Catalysed by 3-(methylthio)propionyl---CoA ligase: DCO17_02550.
3. 3-(Methylthio)propanoyl-CoA <=> 3-(Methylthio)acryloyl-CoA. 3-(Methylthio)propanoyl-CoA + Acceptor <=> 3-(Methylthio)acryloyl-CoA + Reduced acceptor (R11130, EC 1.3.99.41). Catalysed by 3-(methylsulfanyl)propanoyl-CoA dehydrogenase: DCO17_02565.
4. 3-(Methylthio)acryloyl-CoA <=> Methanethiol + Acetaldehyde. Reaction R10936. No gene is listed for this step.

[Further reactions]
Acetyl-CoA <=> Malonyl-CoA. ATP + Acetyl-CoA + HCO3- <=> ADP + Orthophosphate + Malonyl-CoA (R00742, EC 6.4.1.2). Catalysed by acetyl-CoA carboxylase, biotin carboxylase subunit: accC (DCO17_01085); acetyl-CoA carboxylase carboxyl transferase subunit alpha: DCO17_05730; acetyl-CoA carboxylase carboxyl transferase subunit beta: DCO17_06090; acetyl-CoA carboxylase biotin carboxyl carrier protein: DCO17_01090.
3-Hydroxypropionyl-CoA <=> Propenoyl-CoA. 3-Hydroxypropionyl-CoA <=> Propenoyl-CoA + H2O (R03045, EC 4.2.1.17). Catalysed by enoyl-CoA hydratase: DCO17_00790.
Propenoyl-CoA <=> Propanoyl-CoA. Propanoyl-CoA + NADP+ <=> Propenoyl-CoA + NADPH + H+ (R00919, EC 1.3.1.-). Catalysed by acrylyl-CoA reductase (NADPH): DCO17_09880.
Propanoyl-CoA <=> (S)-Methylmalonyl-CoA. ATP + Propanoyl-CoA + HCO3- <=> ADP + Orthophosphate + (S)-Methylmalonyl-CoA (R01859, EC 6.4.1.3). Catalysed by propionyl-CoA carboxylase alpha subunit: accC (DCO17_05510); propionyl-CoA carboxylase beta subunit: DCO17_05515.
(R)-Methylmalonyl-CoA <=> Succinyl-CoA (R00833, EC 5.4.99.2). Catalysed by methylmalonyl-CoA mutase: DCO17_05525.
Crotonoyl-CoA <=> (S)-3-Hydroxybutanoyl-CoA. (S)-3-Hydroxybutanoyl-CoA <=> Crotonoyl-CoA + H2O (R03026, EC 4.2.1.17). Catalysed by enoyl-CoA hydratase: DCO17_00790.
(S)-3-Hydroxybutanoyl-CoA <=> Acetoacetyl-CoA. (S)-3-Hydroxybutanoyl-CoA + NAD+ <=> Acetoacetyl-CoA + NADH + H+ (R01975, EC 1.1.1.35). Catalysed by 3-hydroxyacyl-CoA dehydrogenase: DCO17_06795.
Acetoacetyl-CoA <=> Acetyl-CoA. 2 Acetyl-CoA <=> CoA + Acetoacetyl-CoA (R00238, EC 2.3.1.9). Catalysed by acetyl-CoA C-acetyltransferase: DCO17_05440, DCO17_07800.
2-Hydroxymuconate <=> gamma-Oxalocrotonate (R03966, EC 5.3.2.6). Catalysed by 4-oxalocrotonate tautomerase: DCO17_03425.
2-Hydroxy-5-methyl-cis,cis-muconate <=> 2-Oxo-5-methyl-cis-muconate (R05389, EC 5.3.2.6). Catalysed by 4-oxalocrotonate tautomerase: DCO17_03425.
Acetoacetyl-CoA <=> (R)-3-Hydroxybutanoyl-CoA. (R)-3-Hydroxybutanoyl-CoA + NADP+ <=> Acetoacetyl-CoA + NADPH + H+ (R01977, EC 1.1.1.36). Catalysed by acetoacetyl-CoA reductase: DCO17_05455.
Oxaloacetate + Acetyl-CoA <=> Citrate. Citrate + CoA <=> Acetyl-CoA + H2O + Oxaloacetate (R00351, EC 2.3.3.1). Catalysed by citrate synthase: gltA (DCO17_06145).
Isocitrate <=> Oxalosuccinate. Isocitrate + NADP+ <=> Oxalosuccinate + NADPH + H+ (R01899, EC 1.1.1.42). Catalysed by isocitrate dehydrogenase: DCO17_01900.
Oxalosuccinate <=> 2-Oxoglutarate. Oxalosuccinate <=> 2-Oxoglutarate + CO2 (R00268, EC 1.1.1.42). Catalysed by isocitrate dehydrogenase: DCO17_01900.
2-Oxoglutarate <=> L-Glutamate. L-Glutamate + NADP+ + H2O <=> 2-Oxoglutarate + Ammonia + NADPH + H+ (R00248, EC 1.4.1.13). Catalysed by glutamate synthase (NADPH) large chain: DCO17_00510; glutamate synthase (NADPH) small chain: gltD (DCO17_00515).
5-Oxopentanoate <=> Glutarate. 5-Oxopentanoate + NAD+ + H2O <=> Glutarate + NADH + H+ (R02401, EC 1.2.1.20). Catalysed by succinate-semialdehyde dehydrogenase / glutarate-semialdehyde dehydrogenase: DCO17_01350.
Glutarate <=> Glutaryl-CoA. Glutarate + Succinyl-CoA <=> Glutaryl-CoA + Succinate (R13035, EC 2.8.3.-). Catalysed by glutaryl-CoA transferase: DCO17_05580.
Glutaryl-CoA <=> Crotonoyl-CoA. Glutaryl-CoA + Electron-transferring flavoprotein <=> Crotonoyl-CoA + Reduced electron-transferring flavoprotein + CO2 (R02488, EC 1.3.8.6). Catalysed by glutaryl-CoA dehydrogenase: DCO17_05950.
5-Carboxy-2-pentenoyl-CoA <=> (3S)-3-Hydroxyadipyl-CoA. 5-Carboxy-2-pentenoyl-CoA + H2O <=> (3S)-3-Hydroxyadipyl-CoA (R06942, EC 4.2.1.17). Catalysed by enoyl-CoA hydratase: DCO17_00790.
(3S)-3-Hydroxyadipyl-CoA <=> 3-Oxoadipyl-CoA. (3S)-3-Hydroxyadipyl-CoA + NAD+ <=> 3-Oxoadipyl-CoA + NADH + H+ (R06941, EC 1.1.1.157). Catalysed by 3-hydroxybutyryl-CoA dehydrogenase: DCO17_02355, DCO17_06210.
3-Oxoadipyl-CoA <=> Succinyl-CoA. Succinyl-CoA + Acetyl-CoA <=> CoA + 3-Oxoadipyl-CoA (R00829, EC 2.3.1.174). Catalysed by 3-oxoadipyl-CoA thiolase: pcaF (DCO17_06825).
Acetate <=> Acetyl-CoA. ATP + Acetate + CoA <=> AMP + Diphosphate + Acetyl-CoA (R00235, EC 6.2.1.1). Catalysed by acetyl-CoA synthetase: acs (DCO17_04495).
10-Formyltetrahydrofolate <=> 5,10-Methenyltetrahydrofolate. 5,10-Methenyltetrahydrofolate + H2O <=> 10-Formyltetrahydrofolate + H+ (R01655, EC 3.5.4.9). Catalysed by methylenetetrahydrofolate dehydrogenase (NADP+) / methenyltetrahydrofolate cyclohydrolase: DCO17_06335.
5,10-Methenyltetrahydrofolate <=> 5,10-Methylenetetrahydrofolate. 5,10-Methylenetetrahydrofolate + NADP+ <=> 5,10-Methenyltetrahydrofolate + NADPH (R01220, EC 1.5.1.5). Catalysed by methylenetetrahydrofolate dehydrogenase (NADP+) / methenyltetrahydrofolate cyclohydrolase: DCO17_06335.
5,10-Methylenetetrahydrofolate <=> 5-Methyltetrahydrofolate. 5-Methyltetrahydrofolate + NAD+ <=> 5,10-Methylenetetrahydrofolate + NADH + H+ (R07168, EC 1.5.1.54). Catalysed by methylenetetrahydrofolate reductase (NADH): metF (DCO17_09965).
(2R)-3-Sulfolactate <=> 3-Sulfopyruvate. (2R)-3-Sulfolactate + NAD+ <=> 3-Sulfopyruvate + NADH + H+ (R07136, EC 1.1.1.337, 1.1.1.37). Catalysed by malate dehydrogenase: DCO17_06180; L-2-hydroxycarboxylate dehydrogenase (NAD+): DCO17_04195.
L-Aspartate <=> 4-Phospho-L-aspartate. ATP + L-Aspartate <=> ADP + 4-Phospho-L-aspartate (R00480, EC 2.7.2.4). Catalysed by aspartate kinase: DCO17_05720.
4-Phospho-L-aspartate <=> L-Aspartate 4-semialdehyde. L-Aspartate 4-semialdehyde + Orthophosphate + NADP+ <=> 4-Phospho-L-aspartate + NADPH + H+ (R02291, EC 1.2.1.11). Catalysed by aspartate-semialdehyde dehydrogenase: asd (DCO17_06120).
3-Oxopropanoate <=> Acetyl-CoA. 3-Oxopropanoate + CoA + NAD+ <=> Acetyl-CoA + CO2 + NADH + H+ (R00705, EC 1.2.1.18, 1.2.1.27). Catalysed by malonate-semialdehyde dehydrogenase (acetylating) / methylmalonate-semialdehyde dehydrogenase: mmsA (DCO17_04845).
3-Oxopropanoate <=> Acetyl-CoA. 3-Oxopropanoate + CoA + NADP+ <=> Acetyl-CoA + CO2 + NADPH + H+ (R00706, EC 1.2.1.18). Catalysed by malonate-semialdehyde dehydrogenase (acetylating) / methylmalonate-semialdehyde dehydrogenase: mmsA.
(S)-Malate <=> Pyruvate + CO2. (S)-Malate + NADP+ <=> Pyruvate + CO2 + NADPH + H+ (R00216, EC 1.1.1.40). Catalysed by malate dehydrogenase (oxaloacetate-decarboxylating)(NADP+): DCO17_01160.
Sulfate <=> Adenylyl sulfate. ATP + Sulfate <=> Diphosphate + Adenylyl sulfate (R00529, EC 2.7.7.4). Catalysed by sulfate adenylyltransferase subunit 1: DCO17_07705; sulfate adenylyltransferase subunit 2: DCO17_07700.
3'-Phosphoadenylyl sulfate <=> Sulfite. Thioredoxin + 3'-Phosphoadenylyl sulfate <=> Thioredoxin disulfide + Sulfite + Adenosine 3',5'-bisphosphate (R02021, EC 1.8.4.8). Catalysed by phosphoadenosine phosphosulfate reductase: DCO17_07695.
Sulfite <=> Hydrogen sulfide. Hydrogen sulfide + 3 NADP+ + 3 H2O <=> Sulfite + 3 NADPH + 3 H+ (R00858, EC 1.8.1.2). Catalysed by sulfite reductase (NADPH) hemoprotein beta-component: DCO17_01800.
Thiosulfate <=> Sulfate. Thiosulfate + 5 H2O + 8 Ferricytochrome c <=> 2 Sulfate + 8 Ferrocytochrome c + 10 H+ (R10151). Catalysed by L-cysteine S-thiosulfotransferase: soxA (DCO17_04435), soxA (DCO17_06010); L-cysteine S-thiosulfotransferase: soxX (DCO17_06005); S-sulfosulfanyl-L-cysteine sulfohydrolase: soxB (DCO17_06000); sulfane dehydrogenase subunit SoxC: soxC (DCO17_06030); sulfur-oxidizing protein SoxY: DCO17_04425, soxY (DCO17_06020); sulfur-oxidizing protein SoxZ: DCO17_04430, soxZ (DCO17_06015); S-disulfanyl-L-cysteine oxidoreductase SoxD: DCO17_06025.
Hydrogen sulfide <=> Sulfur. Hydrogen sulfide + 2 Ferricytochrome c <=> Sulfur + 2 Ferrocytochrome c + 2 H+ (R09499, EC 1.8.2.3). Catalysed by sulfide dehydrogenase [flavocytochrome c] flavoprotein chain: DCO17_04220.
(Z)-But-2-ene-1,2,3-tricarboxylate <=> (2S,3R)-3-Hydroxybutane-1,2,3-tricarboxylate. (2S,3R)-3-Hydroxybutane-1,2,3-tricarboxylate <=> (Z)-But-2-ene-1,2,3-tricarboxylate + H2O (R04425, EC 4.2.1.99). Catalysed by aconitate hydratase 2 / 2-methylisocitrate dehydratase: DCO17_05360.
Acetate <=> Acetyl-CoA. ATP + Acetate + CoA <=> ADP + Acetyl-CoA + Orthophosphate (R00229, EC 6.2.1.13). Catalysed by acetate---CoA ligase (ADP-forming): DCO17_06805.
Glycolate <=> Glyoxylate. Glycolate + NADP+ <=> Glyoxylate + NADPH + H+ (R00465, EC 1.1.1.79). Catalysed by glyoxylate/hydroxypyruvate/2-ketogluconate reductase: DCO17_02010.
Glycolate <=> Glyoxylate. Glycolate + Oxygen <=> Glyoxylate + Hydrogen peroxide (R00475, EC 1.1.3.15). Catalysed by glycolate dehydrogenase FAD-linked subunit: DCO17_08910; glycolate dehydrogenase FAD-binding subunit: DCO17_08915; glycolate dehydrogenase iron-sulfur subunit: DCO17_08920.
Glycolate <=> Glyoxylate. Glycolate + Acceptor <=> Glyoxylate + Reduced acceptor (R00476, EC 1.1.99.14). Catalysed by glycolate dehydrogenase FAD-linked subunit: DCO17_08910; glycolate dehydrogenase FAD-binding subunit: DCO17_08915; glycolate dehydrogenase iron-sulfur subunit: DCO17_08920.
(S)-Malate <=> Glyoxylate. (S)-Malate + CoA <=> Acetyl-CoA + H2O + Glyoxylate (R00472, EC 2.3.3.9). Catalysed by malate synthase: DCO17_06470.
Pyruvate <=> Phosphoenolpyruvate. ATP + Pyruvate <=> ADP + Phosphoenolpyruvate (R00200, EC 2.7.1.40). Catalysed by pyruvate kinase: pyk (DCO17_09070).
Pyruvate <=> Acetyl-CoA. Pyruvate + CoA + NAD+ <=> Acetyl-CoA + CO2 + NADH + H+ (R00209, EC 1.2.1.104). Catalysed by pyruvate dehydrogenase E1 component: aceE (DCO17_06320); dihydrolipoyl dehydrogenase: lpdA (DCO17_05820), lpdA (DCO17_06310); pyruvate dehydrogenase E2 component (dihydrolipoyllysine-residue acetyltransferase): aceF (DCO17_06315).
Succinate semialdehyde <=> Succinate. Succinate semialdehyde + NAD+ + H2O <=> Succinate + NADH + H+ (R00713, EC 1.2.1.16). Catalysed by succinate-semialdehyde dehydrogenase / glutarate-semialdehyde dehydrogenase: DCO17_01350.
Succinate semialdehyde <=> Succinate. Succinate semialdehyde + NADP+ + H2O <=> Succinate + NADPH + H+ (R00714, EC 1.2.1.16, 1.2.1.79). Catalysed by succinate-semialdehyde dehydrogenase / glutarate-semialdehyde dehydrogenase: DCO17_01350.
(S)-3-Hydroxybutanoyl-CoA <=> Acetoacetyl-CoA. (S)-3-Hydroxybutanoyl-CoA + NADP+ <=> Acetoacetyl-CoA + NADPH + H+ (R01976, EC 1.1.1.157). Catalysed by 3-hydroxybutyryl-CoA dehydrogenase: DCO17_02355, DCO17_06210.
Oxaloacetate <=> Phosphoenolpyruvate. GTP + Oxaloacetate <=> GDP + Phosphoenolpyruvate + CO2 (R00431, EC 4.1.1.32). Catalysed by phosphoenolpyruvate carboxykinase (GTP): DCO17_10360.
Oxaloacetate <=> Phosphoenolpyruvate. ITP + Oxaloacetate <=> IDP + Phosphoenolpyruvate + CO2 (R00726, EC 4.1.1.32). Catalysed by phosphoenolpyruvate carboxykinase (GTP): DCO17_10360.
L-Glutamate <=> L-Glutamine. 2 L-Glutamate + NADP+ <=> L-Glutamine + 2-Oxoglutarate + NADPH + H+ (R00114, EC 1.4.1.13). Catalysed by glutamate synthase (NADPH) large chain: DCO17_00510; glutamate synthase (NADPH) small chain: gltD.
2-Oxoglutarate <=> Succinyl-CoA. 2-Oxoglutarate + CoA + NAD+ <=> Succinyl-CoA + CO2 + NADH + H+ (R08549, EC 1.2.1.105). Catalysed by 2-oxoglutarate dehydrogenase E1 component: sucA (DCO17_05830); dihydrolipoyl dehydrogenase: lpdA; 2-oxoglutarate dehydrogenase E2 component (dihydrolipoamide succinyltransferase): DCO17_05825.
L-Glutamate <=> L-Glutamyl-tRNA(Glu). tRNA(Glu) + L-Glutamate + ATP <=> L-Glutamyl-tRNA(Glu) + Diphosphate + AMP (R05578, EC 6.1.1.17). Catalysed by glutamyl-tRNA synthetase: DCO17_05320.
L-Glutamyl-tRNA(Glu) <=> (S)-4-Amino-5-oxopentanoate. L-Glutamyl-tRNA(Glu) + NADPH + H+ <=> (S)-4-Amino-5-oxopentanoate + tRNA(Glu) + NADP+ (R04109, EC 1.2.1.70). Catalysed by glutamyl-tRNA reductase: DCO17_00710.
(S)-4-Amino-5-oxopentanoate <=> 5-Aminolevulinate. 5-Aminolevulinate <=> (S)-4-Amino-5-oxopentanoate (R02272, EC 5.4.3.8). Catalysed by glutamate-1-semialdehyde 2,1-aminomutase: hemL (DCO17_01235).
5-Aminolevulinate <=> Porphobilinogen. 2 5-Aminolevulinate <=> Porphobilinogen + 2 H2O (R00036, EC 4.2.1.24). Catalysed by porphobilinogen synthase: DCO17_00450.
Porphobilinogen <=> Hydroxymethylbilane. 4 Porphobilinogen + H2O <=> Hydroxymethylbilane + 4 Ammonia (R00084, EC 2.5.1.61). Catalysed by hydroxymethylbilane synthase: DCO17_03880.
Uroporphyrinogen III <=> Precorrin 2. 2 S-Adenosyl-L-methionine + Uroporphyrinogen III <=> 2 S-Adenosyl-L-homocysteine + Precorrin 2 (R03194, EC 2.1.1.107). Catalysed by uroporphyrin-III C-methyltransferase: cobA (DCO17_01790).
Isocitrate <=> Glyoxylate. Isocitrate <=> Succinate + Glyoxylate (R00479, EC 4.1.3.1). Catalysed by isocitrate/methylisocitrate lyase: DCO17_07825.
3-Phospho-D-glycerate <=> 3-Phosphonooxypyruvate. 3-Phospho-D-glycerate + NAD+ <=> 3-Phosphonooxypyruvate + NADH + H+ (R01513, EC 1.1.1.95). Catalysed by D-3-phosphoglycerate dehydrogenase / 2-oxoglutarate reductase: DCO17_06790.
D-Ribose 5-phosphate <=> 5-Phospho-alpha-D-ribose 1-diphosphate. ATP + D-Ribose 5-phosphate <=> AMP + 5-Phospho-alpha-D-ribose 1-diphosphate (R01049, EC 2.7.6.1). Catalysed by ribose-phosphate pyrophosphokinase: DCO17_09560.
L-Serine <=> O-Acetyl-L-serine. L-Serine + Acetyl-CoA <=> O-Acetyl-L-serine + CoA (R00586, EC 2.3.1.30). Catalysed by serine O-acetyltransferase: DCO17_05265, cysE (DCO17_05770).
Hydrogen sulfide + O-Acetyl-L-serine <=> Acetate + L-Cysteine. O-Acetyl-L-serine + Hydrogen sulfide <=> L-Cysteine + Acetate (R00897, EC 2.5.1.47). Catalysed by cysteine synthase: cysK (DCO17_05250), cysK (DCO17_07675).
L-Serine <=> 5,10-Methylenetetrahydromethanopterin. L-Serine + 5,6,7,8-Tetrahydromethanopterin <=> 5,10-Methylenetetrahydromethanopterin + Glycine + H2O (R09099, EC 2.1.2.1). Catalysed by glycine hydroxymethyltransferase: glyA.
2-Phospho-D-glycerate <=> 3-Phospho-D-glycerate (R01518, EC 5.4.2.11). Catalysed by 2,3-bisphosphoglycerate-dependent phosphoglycerate mutase: DCO17_09700; 2,3-bisphosphoglycerate-dependent phosphoglycerate mutase: DCO17_10175.
alpha-D-Glucose 6-phosphate <=> beta-D-Fructose 6-phosphate (R02740, EC 5.3.1.9). Catalysed by glucose-6-phosphate isomerase: DCO17_04565.
4-Maleylacetoacetate <=> 4-Fumarylacetoacetate (R03181, EC 5.2.1.2). Catalysed by maleylacetoacetate isomerase: maiA (DCO17_09200).
3-Fumarylpyruvate <=> Fumarate + Pyruvate. 3-Fumarylpyruvate + H2O <=> Fumarate + Pyruvate (R01085, EC 3.7.1.20). Catalysed by fumarylpyruvate hydrolase: DCO17_01930, DCO17_06965.
Formate <=> CO2. Formate + NAD+ <=> H+ + CO2 + NADH (R00519, EC 1.17.1.9). Catalysed by formate dehydrogenase major subunit: DCO17_04535, DCO17_07315; formate dehydrogenase iron-sulfur subunit: DCO17_07310; formate dehydrogenase subunit gamma: DCO17_07300; formate dehydrogenase beta subunit: DCO17_04530.
(2R,3S)-2,3-Dimethylmalate <=> Pyruvate. (2R,3S)-2,3-Dimethylmalate <=> Propanoate + Pyruvate (R01355, EC 4.1.3.32). Catalysed by 2,3-dimethylmalate lyase: DCO17_04390.
D-Gluconic acid <=> 2-Keto-D-gluconic acid. D-Gluconic acid + NADP+ <=> 2-Keto-D-gluconic acid + NADPH + H+ (R01739, EC 1.1.1.215). Catalysed by glyoxylate/hydroxypyruvate/2-ketogluconate reductase: DCO17_02010.
L-Aspartate 4-semialdehyde <=> (2S,4S)-4-Hydroxy-2,3,4,5-tetrahydrodipicolinate. L-Aspartate 4-semialdehyde + Pyruvate <=> (2S,4S)-4-Hydroxy-2,3,4,5-tetrahydrodipicolinate + H2O (R10147, EC 4.3.3.7). Catalysed by 4-hydroxy-tetrahydrodipicolinate synthase: DCO17_02345, DCO17_05795.
3-Hydroxypimeloyl-CoA <=> 3-Oxopimeloyl-CoA. 3-Hydroxypimeloyl-CoA + NAD+ <=> 3-Oxopimeloyl-CoA + NADH + H+ (R05305, EC 1.1.1.35). Catalysed by 3-hydroxyacyl-CoA dehydrogenase: DCO17_06795.
O-Succinyl-L-homoserine + Hydrogen sulfide <=> L-Homocysteine + Succinate (R01288, EC 2.5.1.-). Catalysed by O-succinylhomoserine sulfhydrylase: DCO17_06065.
Hydrogen sulfide <=> Polysulfide. n Hydrogen sulfide + n Quinone <=> Polysulfide + n Hydroquinone (R10152, EC 1.8.5.4). Catalysed by sulfide:quinone oxidoreductase: DCO17_06040.
3-Oxoadipate <=> 3-Oxoadipyl-CoA. Succinyl-CoA + 3-Oxoadipate <=> Succinate + 3-Oxoadipyl-CoA (R02990, EC 2.8.3.6). Catalysed by 3-oxoadipate CoA-transferase, alpha subunit: DCO17_07815; 3-oxoadipate CoA-transferase, beta subunit: DCO17_07810.
Thiosulfate <=> Sulfite. Thiosulfate + Cyanide ion <=> Sulfite + Thiocyanate (R01931, EC 2.8.1.1). Catalysed by thiosulfate/3-mercaptopyruvate sulfurtransferase: DCO17_08555.
D-Glucose 1-phosphate <=> UDP-glucose. UTP + D-Glucose 1-phosphate <=> Diphosphate + UDP-glucose (R00289, EC 2.7.7.9). Catalysed by UTP--glucose-1-phosphate uridylyltransferase: galU (DCO17_08600).
UDP-glucose <=> UDP-glucuronate. UDP-glucose + H2O + 2 NAD+ <=> UDP-glucuronate + 2 NADH + 2 H+ (R00286, EC 1.1.1.22). Catalysed by UDPglucose 6-dehydrogenase: DCO17_02515.
O-Phospho-L-serine <=> L-Serine. O-Phospho-L-serine + H2O <=> L-Serine + Orthophosphate (R00582, EC 3.1.3.3). Catalysed by phosphoserine phosphatase: serB (DCO17_05435).
D-Fructose 1-phosphate <=> Glycerone phosphate. D-Fructose 1-phosphate <=> Glycerone phosphate + D-Glyceraldehyde (R02568, EC 4.1.2.13). Catalysed by fructose-bisphosphate aldolase, class II: DCO17_09065.
D-Glucono-1,5-lactone <=> D-Gluconic acid. D-Glucono-1,5-lactone + H2O <=> D-Gluconic acid (R01519, EC 3.1.1.17). Catalysed by gluconolactonase: DCO17_04185, DCO17_06840.
D-Glucose 1-phosphate <=> alpha-D-Glucose 6-phosphate (R00959, EC 5.4.2.2). Catalysed by phosphomannomutase / phosphoglucomutase: DCO17_04560.
Pyridoxamine <=> Pyridoxal. Pyridoxamine + H2O + Oxygen <=> Pyridoxal + Ammonia + Hydrogen peroxide (R01710, EC 1.4.3.5). Catalysed by pyridoxamine 5'-phosphate oxidase: pdxH (DCO17_03915).
Pyridoxine <=> Pyridoxal. Pyridoxine + Oxygen <=> Pyridoxal + Hydrogen peroxide (R01711, EC 1.4.3.5). Catalysed by pyridoxamine 5'-phosphate oxidase: pdxH.
L-Homoserine <=> O-Phospho-L-homoserine. ATP + L-Homoserine <=> ADP + O-Phospho-L-homoserine (R01771, EC 2.7.1.39). Catalysed by homoserine kinase type II: DCO17_08580.
O-Phospho-L-homoserine <=> L-Threonine. O-Phospho-L-homoserine + H2O <=> L-Threonine + Orthophosphate (R01466, EC 4.2.3.1). Catalysed by threonine synthase: DCO17_02285.
L-Homoserine <=> L-Aspartate 4-semialdehyde. L-Homoserine + NAD+ <=> L-Aspartate 4-semialdehyde + NADH + H+ (R01773, EC 1.1.1.3). Catalysed by homoserine dehydrogenase: DCO17_02280.
L-Homoserine <=> L-Aspartate 4-semialdehyde. L-Homoserine + NADP+ <=> L-Aspartate 4-semialdehyde + NADPH + H+ (R01775, EC 1.1.1.3). Catalysed by homoserine dehydrogenase: DCO17_02280.
L-Homoserine <=> O-Succinyl-L-homoserine. Succinyl-CoA + L-Homoserine <=> CoA + O-Succinyl-L-homoserine (R01777, EC 2.3.1.46). Catalysed by homoserine O-acetyltransferase/O-succinyltransferase: DCO17_01960, DCO17_10015.
epsilon-Caprolactone <=> 6-Hydroxyhexanoic acid. epsilon-Caprolactone + H2O <=> 6-Hydroxyhexanoic acid (R03751, EC 3.1.1.17). Catalysed by gluconolactonase: DCO17_04185, DCO17_06840.
N-Succinyl-LL-2,6-diaminoheptanedioate <=> LL-2,6-Diaminoheptanedioate. N-Succinyl-LL-2,6-diaminoheptanedioate + H2O <=> Succinate + LL-2,6-Diaminoheptanedioate (R02734, EC 3.5.1.18). Catalysed by succinyl-diaminopimelate desuccinylase: DCO17_07605.
LL-2,6-Diaminoheptanedioate <=> meso-2,6-Diaminoheptanedioate (R02735, EC 5.1.1.7). Catalysed by diaminopimelate epimerase: DCO17_09990.
meso-2,6-Diaminoheptanedioate <=> L-Lysine. meso-2,6-Diaminoheptanedioate <=> L-Lysine + CO2 (R00451, EC 4.1.1.20). Catalysed by diaminopimelate decarboxylase: lysA (DCO17_00465).
2-Carboxy-2,5-dihydro-5-oxofuran-2-acetate <=> 2-Oxo-2,3-dihydrofuran-5-acetate. 2-Carboxy-2,5-dihydro-5-oxofuran-2-acetate <=> 2-Oxo-2,3-dihydrofuran-5-acetate + CO2 (R03470, EC 4.1.1.44). Catalysed by 4-carboxymuconolactone decarboxylase: DCO17_10130.
3-Hydroxy-3-(4-methylpent-3-en-1-yl)glutaryl-CoA <=> 7-Methyl-3-oxo-6-octenoyl-CoA. 3-Hydroxy-3-(4-methylpent-3-en-1-yl)glutaryl-CoA <=> 7-Methyl-3-oxo-6-octenoyl-CoA + Acetate (R08090, EC 4.1.3.4). Catalysed by hydroxymethylglutaryl-CoA lyase: DCO17_06855, DCO17_08160.
(2E)-5-Methylhexa-2,4-dienoyl-CoA <=> 3-Hydroxy-5-methylhex-4-enoyl-CoA. (2E)-5-Methylhexa-2,4-dienoyl-CoA + H2O <=> 3-Hydroxy-5-methylhex-4-enoyl-CoA (R08093, EC 4.2.1.17). Catalysed by enoyl-CoA hydratase: DCO17_00790.
O-Phospho-L-serine <=> 3-Phosphonooxypyruvate. O-Phospho-L-serine + 2-Oxoglutarate <=> 3-Phosphonooxypyruvate + L-Glutamate (R04173, EC 2.6.1.52). Catalysed by phosphoserine aminotransferase: DCO17_02470.
2,3,4,5-Tetrahydrodipicolinate <=> (2S,4S)-4-Hydroxy-2,3,4,5-tetrahydrodipicolinate. 2,3,4,5-Tetrahydrodipicolinate + NAD+ + H2O <=> (2S,4S)-4-Hydroxy-2,3,4,5-tetrahydrodipicolinate + NADH + H+ (R04198, EC 1.17.1.8). Catalysed by 4-hydroxy-tetrahydrodipicolinate reductase: DCO17_01195.
2,3,4,5-Tetrahydrodipicolinate <=> (2S,4S)-4-Hydroxy-2,3,4,5-tetrahydrodipicolinate. 2,3,4,5-Tetrahydrodipicolinate + NADP+ + H2O <=> (2S,4S)-4-Hydroxy-2,3,4,5-tetrahydrodipicolinate + NADPH + H+ (R04199, EC 1.17.1.8). Catalysed by 4-hydroxy-tetrahydrodipicolinate reductase: DCO17_01195.
Protoanemonin <=> cis-Acetylacrylate. Protoanemonin + H2O <=> cis-Acetylacrylate (R05510, EC 3.1.1.45). Catalysed by carboxymethylenebutenolidase: DCO17_06450, DCO17_08565.
2,3,4,5-Tetrahydrodipicolinate <=> N-Succinyl-2-L-amino-6-oxoheptanedioate. Succinyl-CoA + 2,3,4,5-Tetrahydrodipicolinate + H2O <=> CoA + N-Succinyl-2-L-amino-6-oxoheptanedioate (R04365, EC 2.3.1.117). Catalysed by 2,3,4,5-tetrahydropyridine-2,6-dicarboxylate N-succinyltransferase: dapD (DCO17_07600).
N-Succinyl-LL-2,6-diaminoheptanedioate <=> N-Succinyl-2-L-amino-6-oxoheptanedioate. N-Succinyl-LL-2,6-diaminoheptanedioate + 2-Oxoglutarate <=> N-Succinyl-2-L-amino-6-oxoheptanedioate + L-Glutamate (R04475, EC 2.6.1.17). Catalysed by acetylornithine/N-succinyldiaminopimelate aminotransferase: DCO17_08640.
4-Carboxy-4-hydroxy-2-oxoadipate <=> (1E,3E)-4-Hydroxybuta-1,3-diene-1,2,4-tricarboxylate. 4-Carboxy-4-hydroxy-2-oxoadipate <=> (1E)-4-Oxobut-1-ene-1,2,4-tricarboxylate + H2O (R04478, EC 4.2.1.83). Catalysed by 4-oxalmesaconate hydratase: DCO17_06280.
cis-4-Carboxymethylenebut-2-en-4-olide <=> 2-Maleylacetate. cis-4-Carboxymethylenebut-2-en-4-olide + H2O <=> 2-Maleylacetate (R03893, EC 3.1.1.45). Catalysed by carboxymethylenebutenolidase: DCO17_06450, DCO17_08565.
Chloroacetic acid <=> Glycolate. Chloroacetic acid + H2O <=> Glycolate + Hydrochloric acid (R05287, EC 3.8.1.2, 3.8.1.3). Catalysed by 2-haloacid dehalogenase: DCO17_08275; haloacetate dehalogenase: DCO17_05045.
cis-2-Chloro-4-carboxymethylenebut-2-en-1,4-olide <=> 2-Chloromaleylacetate. cis-2-Chloro-4-carboxymethylenebut-2-en-1,4-olide + H2O <=> 2-Chloromaleylacetate (R05511, EC 3.1.1.45). Catalysed by carboxymethylenebutenolidase: DCO17_06450, DCO17_08565.
trans-4-Carboxymethylenebut-2-en-4-olide <=> 2-Maleylacetate. trans-4-Carboxymethylenebut-2-en-4-olide + H2O <=> 2-Maleylacetate (R06838, EC 3.1.1.45). Catalysed by carboxymethylenebutenolidase: DCO17_06450, DCO17_08565.
2,5-Dichloro-carboxymethylenebut-2-en-4-olide <=> 2,5-Dichloro-4-oxohex-2-enedioate. 2,5-Dichloro-carboxymethylenebut-2-en-4-olide + H2O <=> 2,5-Dichloro-4-oxohex-2-enedioate (R06835, EC 3.1.1.45). Catalysed by carboxymethylenebutenolidase: DCO17_06450, DCO17_08565.
5-Fluoromuconolactone <=> 2-Maleylacetate. 5-Fluoromuconolactone + H2O <=> 2-Maleylacetate + Hydrofluoric acid (R08120, EC 3.1.1.45). Catalysed by carboxymethylenebutenolidase: DCO17_06450, DCO17_08565.
4-Fluoromuconolactone <=> 2-Maleylacetate. 4-Fluoromuconolactone + H2O <=> 2-Maleylacetate + Hydrofluoric acid (R08121, EC 3.1.1.45). Catalysed by carboxymethylenebutenolidase: DCO17_06450, DCO17_08565.
2,3,5-Trichlorodienelactone <=> 2,3,5-Trichloromaleylacetate. 2,3,5-Trichlorodienelactone + H2O <=> 2,3,5-Trichloromaleylacetate (R09136, EC 3.1.1.45). Catalysed by carboxymethylenebutenolidase: DCO17_06450, DCO17_08565.
3-Chloro-2-methyldienelactone <=> 3-Chloro-2-methylmaleylacetate. 3-Chloro-2-methyldienelactone + H2O <=> 3-Chloro-2-methylmaleylacetate (R09220, EC 3.1.1.45). Catalysed by carboxymethylenebutenolidase: DCO17_06450, DCO17_08565.
2-Chloro-5-methyl-cis-dienelactone <=> 2-Chloro-5-methylmaleylacetate. 2-Chloro-5-methyl-cis-dienelactone + H2O <=> 2-Chloro-5-methylmaleylacetate (R09222, EC 3.1.1.45). Catalysed by carboxymethylenebutenolidase: DCO17_06450, DCO17_08565.
3-Hydroxyaminophenol <=> Aminohydroquinone (R06988, EC 5.4.4.3). Catalysed by 3-(hydroxyamino)phenol mutase: glnA (DCO17_06365).
3-Hydroxyaminophenol <=> 4-Aminocatechol (R09284, EC 5.4.4.3). Catalysed by 3-(hydroxyamino)phenol mutase: glnA.
Oxamate <=> Ammonia + Oxalate. Oxamate + H2O <=> Oxalate + Ammonia (R11617, EC 3.5.1.126). Catalysed by oxamate amidohydrolase: ggt (DCO17_09190).

[Other genes on the map]
fdx (DCO17_07730): ISC system 2Fe-2S type ferredoxin [K04755]

[Modules complete in this genome]
Pentose phosphate pathway, non-oxidative phase, fructose-6P => ribose-5P (M00007)
Sulfur oxidation, SOX system, thiosulfate => sulfate (M00595)
Phosphate acetyltransferase-acetate kinase pathway, acetyl-CoA => acetate (M00579)
